Recon2.2_FBC_trimmed_final (PhysiCelldFBA/dfba_sbml_models): Transport, extracellular (part 4 of 9)
Organism: an organism or community that the file does not name
1338 reactions and 220 genes.
The model file names no subsystems; reactions are grouped by the subsystem or pathway that their identifiers have in BiGG, VMH, KEGG or MetaCyc, so a group may be only a fragment of its pathway.

- L-argininium(1+) [cytoplasm] + sodium(1+) [extracellular space] + L-phenylalanine [extracellular space] => L-argininium(1+) [extracellular space] + sodium(1+) [cytoplasm] + L-phenylalanine [cytoplasm]. Y+LAT2 Utilized transport, encoded by HGNC_11064.
- L-argininium(1+) [extracellular space] + L-methionine [cytoplasm] => L-argininium(1+) [cytoplasm] + L-methionine [extracellular space]. Amino Acid-Polyamine-Organocation (APC) TCDB:2.A.3.8.15, encoded by HGNC_11067.
- L-argininium(1+) [cytoplasm] + sodium(1+) [extracellular space] + L-tyrosine [extracellular space] => L-argininium(1+) [extracellular space] + sodium(1+) [cytoplasm] + L-tyrosine [cytoplasm]. Y+LAT2 Utilized transport, encoded by HGNC_11064.
- L-argininium(1+) [extracellular space] + L-tryptophan [cytoplasm] => L-argininium(1+) [cytoplasm] + L-tryptophan [extracellular space]. Amino Acid-Polyamine-Organocation (APC) TCDB:2.A.3.8.15, encoded by HGNC_11067.
- L-argininium(1+) [cytoplasm] + L-cysteine [extracellular space] + sodium(1+) [extracellular space] => L-argininium(1+) [extracellular space] + L-cysteine [cytoplasm] + sodium(1+) [cytoplasm]. Y+LAT2 Utilized transport, encoded by HGNC_11064.
- L-argininium(1+) [extracellular space] + L-phenylalanine [cytoplasm] => L-argininium(1+) [cytoplasm] + L-phenylalanine [extracellular space]. Amino Acid-Polyamine-Organocation (APC) TCDB:2.A.3.8.15, encoded by HGNC_11067.
- L-argininium(1+) [cytoplasm] + L-leucine [extracellular space] + sodium(1+) [extracellular space] => L-argininium(1+) [extracellular space] + L-leucine [cytoplasm] + sodium(1+) [cytoplasm]. Y+LAT2 Utilized transport, encoded by HGNC_11064.
- L-argininium(1+) [extracellular space] + L-tyrosine [cytoplasm] => L-argininium(1+) [cytoplasm] + L-tyrosine [extracellular space]. Amino Acid-Polyamine-Organocation (APC) TCDB:2.A.3.8.15, encoded by HGNC_11067.
- L-argininium(1+) [cytoplasm] + sodium(1+) [extracellular space] + L-proline [extracellular space] => L-argininium(1+) [extracellular space] + sodium(1+) [cytoplasm] + L-proline [cytoplasm]. Y+LAT2 Utilized transport, encoded by HGNC_11064.
- L-argininium(1+) [extracellular space] + L-cysteine [cytoplasm] => L-argininium(1+) [cytoplasm] + L-cysteine [extracellular space]. Amino Acid-Polyamine-Organocation (APC) TCDB:2.A.3.8.15, encoded by HGNC_11067.
- L-argininium(1+) [cytoplasm] + L-asparagine [extracellular space] + sodium(1+) [extracellular space] => L-argininium(1+) [extracellular space] + L-asparagine [cytoplasm] + sodium(1+) [cytoplasm]. Y+LAT2 Utilized transport, encoded by HGNC_11064.
- L-argininium(1+) [extracellular space] + L-leucine [cytoplasm] => L-argininium(1+) [cytoplasm] + L-leucine [extracellular space]. Amino Acid-Polyamine-Organocation (APC) TCDB:2.A.3.8.15, encoded by HGNC_11067.
- L-argininium(1+) [cytoplasm] + sodium(1+) [extracellular space] + L-valine [extracellular space] => L-argininium(1+) [extracellular space] + sodium(1+) [cytoplasm] + L-valine [cytoplasm]. Y+LAT2 Utilized transport, encoded by HGNC_11064.
- L-argininium(1+) [extracellular space] + L-proline [cytoplasm] => L-argininium(1+) [cytoplasm] + L-proline [extracellular space]. Amino Acid-Polyamine-Organocation (APC) TCDB:2.A.3.8.15, encoded by HGNC_11067.
- L-argininium(1+) [cytoplasm] + sodium(1+) [extracellular space] + L-threonine [extracellular space] => L-argininium(1+) [extracellular space] + sodium(1+) [cytoplasm] + L-threonine [cytoplasm]. Y+LAT2 Utilized transport, encoded by HGNC_11064.
- L-argininium(1+) [extracellular space] + L-asparagine [cytoplasm] => L-argininium(1+) [cytoplasm] + L-asparagine [extracellular space]. Amino Acid-Polyamine-Organocation (APC) TCDB:2.A.3.8.15, encoded by HGNC_11067.
- L-argininium(1+) [cytoplasm] + L-homoserine [extracellular space] + sodium(1+) [extracellular space] => L-argininium(1+) [extracellular space] + L-homoserine [cytoplasm] + sodium(1+) [cytoplasm]. Y+LAT2 Utilized transport, encoded by HGNC_11064.
- L-argininium(1+) [extracellular space] + L-valine [cytoplasm] => L-argininium(1+) [cytoplasm] + L-valine [extracellular space]. Amino Acid-Polyamine-Organocation (APC) TCDB:2.A.3.8.15, encoded by HGNC_11067.
- L-argininium(1+) [cytoplasm] + L-isoleucine [extracellular space] + sodium(1+) [extracellular space] => L-argininium(1+) [extracellular space] + L-isoleucine [cytoplasm] + sodium(1+) [cytoplasm]. Y+LAT2 Utilized transport, encoded by HGNC_11064.
- L-argininium(1+) [extracellular space] + L-threonine [cytoplasm] => L-argininium(1+) [cytoplasm] + L-threonine [extracellular space]. Amino Acid-Polyamine-Organocation (APC) TCDB:2.A.3.8.15, encoded by HGNC_11067.
- L-alanine [extracellular space] + L-argininium(1+) [cytoplasm] + H+ [extracellular space] => L-alanine [cytoplasm] + L-argininium(1+) [extracellular space] + H+ [cytoplasm]. transport of Alanine by y+LAT1 or y+LAT2 with co-transporter of h in small intestine and kidney, encoded by (HGNC_11026 and HGNC_11064) or (HGNC_11026 and HGNC_11065).
- L-argininium(1+) [extracellular space] + L-homoserine [cytoplasm] => L-argininium(1+) [cytoplasm] + L-homoserine [extracellular space]. Amino Acid-Polyamine-Organocation (APC) TCDB:2.A.3.8.15, encoded by HGNC_11067.
- L-argininium(1+) [cytoplasm] + L-glutamine [extracellular space] + H+ [extracellular space] => L-argininium(1+) [extracellular space] + L-glutamine [cytoplasm] + H+ [cytoplasm]. transport of Glutamine by y+LAT1 or y+LAT2 with co-transporter of h in small intestine and kidney, encoded by (HGNC_11026 and HGNC_11064) or (HGNC_11026 and HGNC_11065).
- L-argininium(1+) [extracellular space] + L-isoleucine [cytoplasm] => L-argininium(1+) [cytoplasm] + L-isoleucine [extracellular space]. Amino Acid-Polyamine-Organocation (APC) TCDB:2.A.3.8.15, encoded by HGNC_11067.
- L-argininium(1+) [cytoplasm] + L-histidine [extracellular space] + sodium(1+) [extracellular space] => L-argininium(1+) [extracellular space] + L-histidine [cytoplasm] + sodium(1+) [cytoplasm]. Transport of L-Histidine by y+LAT1 or y+LAT2 transporters in small intestine and kidney, encoded by (HGNC_11026 and HGNC_11064) or (HGNC_11026 and HGNC_11065).
- L-argininium(1+) [extracellular space] + chloride [extracellular space] + 2 sodium(1+) [extracellular space] => L-argininium(1+) [cytoplasm] + chloride [cytoplasm] + 2 sodium(1+) [cytoplasm]. transport of L-Arginine into the intestinal cells by ATB0 transporter, encoded by HGNC_11047.
- L-argininium(1+) [cytoplasm] + H+ [extracellular space] + L-histidine [extracellular space] => L-argininium(1+) [extracellular space] + H+ [cytoplasm] + L-histidine [cytoplasm]. Transport of Histidine by y+LAT1 or y+LAT2 with co-transporter of h in small intestine and kidney, encoded by (HGNC_11026 and HGNC_11064) or (HGNC_11026 and HGNC_11065).
- L-argininium(1+) [extracellular space] + chloride [extracellular space] + sodium(1+) [extracellular space] => L-argininium(1+) [cytoplasm] + chloride [cytoplasm] + sodium(1+) [cytoplasm]. arginine transport by B0AT3, encoded by HGNC_26441 and HGNC_29437.
- L-argininium(1+) [cytoplasm] + H+ [extracellular space] + L-leucine [extracellular space] => L-argininium(1+) [extracellular space] + H+ [cytoplasm] + L-leucine [cytoplasm]. transport of Leucine by y+LAT1 or y+LAT2 with co-transporter of h in small intestine and kidney, encoded by (HGNC_11026 and HGNC_11064) or (HGNC_11026 and HGNC_11065).
- L-leucine [extracellular space] <=> L-leucine [cytoplasm]. L-leucine transport via diffusion (extracellular to cytosol), encoded by HGNC_23087 or HGNC_9225.
- L-leucine [cytoplasm] + L-methionine [extracellular space] => L-leucine [extracellular space] + L-methionine [cytoplasm]. Methionine/Leucine exchange (Met in), encoded by HGNC_11026 and HGNC_11063.
- glycine [extracellular space] + L-leucine [cytoplasm] <=> glycine [cytoplasm] + L-leucine [extracellular space]. Amino Acid-Polyamine-Organocation (APC) TCDB:2.A.3.8.1, encoded by HGNC_11063.
- D-alanine [extracellular space] + glycine [cytoplasm] <=> D-alanine [cytoplasm] + glycine [extracellular space]. D-alanine/glycine reversible exchange, encoded by HGNC_11026 and HGNC_11058.
- D-alanine [extracellular space] + L-glutamine [cytoplasm] <=> D-alanine [cytoplasm] + L-glutamine [extracellular space]. L-alanine/glutamine reversible exchange, encoded by HGNC_11026 and HGNC_11058.
- L-cysteine [extracellular space] + L-glutamine [cytoplasm] <=> L-cysteine [cytoplasm] + L-glutamine [extracellular space]. L-cysteine/L-glutamine reversible exchanger, encoded by (HGNC_11026 and HGNC_11058) or (HGNC_11026 and HGNC_11063).
- L-asparagine [extracellular space] + L-cysteine [cytoplasm] + sodium(1+) [extracellular space] => L-asparagine [cytoplasm] + L-cysteine [extracellular space] + sodium(1+) [cytoplasm]. L-cysteine/L-asparagine Na-dependent exchange (Asn-L in), encoded by HGNC_10943.
- L-asparagine [extracellular space] + H+ [cytoplasm] + 2 sodium(1+) [extracellular space] <=> L-asparagine [cytoplasm] + H+ [extracellular space] + 2 sodium(1+) [cytoplasm]. Asparagine transport (Na, H coupled), encoded by HGNC_18044 or HGNC_18070.
- L-asparagine [cytoplasm] + L-cysteine [extracellular space] + sodium(1+) [extracellular space] => L-asparagine [extracellular space] + L-cysteine [cytoplasm] + sodium(1+) [cytoplasm]. L-cysteine/L-asparagine Na-dependent exchange (Cys-L in), encoded by HGNC_10943.
- L-asparagine [extracellular space] + L-glutamine [cytoplasm] + sodium(1+) [extracellular space] => L-asparagine [cytoplasm] + L-glutamine [extracellular space] + sodium(1+) [cytoplasm]. L-glutamine/L-asparagine Na-dependent exchange (Asn-L in), encoded by HGNC_10943.
- L-asparagine [cytoplasm] + L-glutamine [extracellular space] + sodium(1+) [extracellular space] => L-asparagine [extracellular space] + L-glutamine [cytoplasm] + sodium(1+) [cytoplasm]. L-glutamine/L-asparagine Na-dependent exchange (Gln-L in), encoded by HGNC_10943.
- L-asparagine [extracellular space] + sodium(1+) [extracellular space] + L-serine [cytoplasm] => L-asparagine [cytoplasm] + sodium(1+) [cytoplasm] + L-serine [extracellular space]. L-serine/L-asparagine Na-dependent exchange (Asn-L in), encoded by HGNC_10943.
- L-asparagine [cytoplasm] + sodium(1+) [extracellular space] + L-serine [extracellular space] => L-asparagine [extracellular space] + sodium(1+) [cytoplasm] + L-serine [cytoplasm]. L-serine/L-asparagine Na-dependent exchange (Ser-L in), encoded by HGNC_10943.
- L-asparagine [extracellular space] + sodium(1+) [extracellular space] => L-asparagine [cytoplasm] + sodium(1+) [cytoplasm]. L-asparagine transport in via sodium symport, encoded by HGNC_11047 or HGNC_13447 or HGNC_13448 or (HGNC_13557 and HGNC_27960) or HGNC_14679 or (HGNC_27960 and HGNC_29437).
- L-asparagine [cytoplasm] + sodium(1+) [extracellular space] + L-threonine [extracellular space] => L-asparagine [extracellular space] + sodium(1+) [cytoplasm] + L-threonine [cytoplasm]. L-threonine/L-asparagine Na-dependent exchange (Thr-L in), encoded by HGNC_10943.
- L-asparagine [extracellular space] + sodium(1+) [extracellular space] + L-threonine [cytoplasm] => L-asparagine [cytoplasm] + sodium(1+) [cytoplasm] + L-threonine [extracellular space]. L-threonine/L-asparagine Na-dependent exchange (Asn-L in), encoded by HGNC_10943.
- L-asparagine [cytoplasm] + glycine [extracellular space] <=> L-asparagine [extracellular space] + glycine [cytoplasm]. Amino Acid-Polyamine-Organocation (APC) TCDB:2.A.3.8.1, encoded by HGNC_11063.
- L-asparagine [cytoplasm] + L-glutamine [extracellular space] <=> L-asparagine [extracellular space] + L-glutamine [cytoplasm]. Amino Acid-Polyamine-Organocation (APC) TCDB:2.A.3.8.1, encoded by HGNC_11063.
- L-asparagine [cytoplasm] + L-serine [extracellular space] <=> L-asparagine [extracellular space] + L-serine [cytoplasm]. Amino Acid-Polyamine-Organocation (APC) TCDB:2.A.3.8.1, encoded by HGNC_11063.
- L-asparagine [cytoplasm] + L-methionine [extracellular space] <=> L-asparagine [extracellular space] + L-methionine [cytoplasm]. Amino Acid-Polyamine-Organocation (APC) TCDB:2.A.3.8.1, encoded by HGNC_11063.
- L-asparagine [cytoplasm] + L-tryptophan [extracellular space] <=> L-asparagine [extracellular space] + L-tryptophan [cytoplasm]. Amino Acid-Polyamine-Organocation (APC) TCDB:2.A.3.8.1, encoded by HGNC_11063 and HGNC_11026.
- L-asparagine [cytoplasm] + L-tyrosine [extracellular space] <=> L-asparagine [extracellular space] + L-tyrosine [cytoplasm]. Amino Acid-Polyamine-Organocation (APC) TCDB:2.A.3.8.1, encoded by HGNC_11063.
- L-asparagine [cytoplasm] + L-cysteine [extracellular space] <=> L-asparagine [extracellular space] + L-cysteine [cytoplasm]. Amino Acid-Polyamine-Organocation (APC) TCDB:2.A.3.8.1, encoded by HGNC_11063.
- L-asparagine [cytoplasm] + L-leucine [extracellular space] <=> L-asparagine [extracellular space] + L-leucine [cytoplasm]. Amino Acid-Polyamine-Organocation (APC) TCDB:2.A.3.8.1, encoded by HGNC_11063.
- L-asparagine [cytoplasm] + L-proline [extracellular space] <=> L-asparagine [extracellular space] + L-proline [cytoplasm]. Amino Acid-Polyamine-Organocation (APC) TCDB:2.A.3.8.1, encoded by HGNC_11063.
- L-asparagine [extracellular space] + L-valine [cytoplasm] <=> L-asparagine [cytoplasm] + L-valine [extracellular space]. Amino Acid-Polyamine-Organocation (APC) TCDB:2.A.3.8.1, encoded by HGNC_11063.
- L-asparagine [extracellular space] + L-threonine [cytoplasm] <=> L-asparagine [cytoplasm] + L-threonine [extracellular space]. Amino Acid-Polyamine-Organocation (APC) TCDB:2.A.3.8.1, encoded by HGNC_11063.
- L-asparagine [extracellular space] + L-homoserine [cytoplasm] <=> L-asparagine [cytoplasm] + L-homoserine [extracellular space]. Amino Acid-Polyamine-Organocation (APC) TCDB:2.A.3.8.1, encoded by HGNC_11063.
- L-asparagine [extracellular space] + L-isoleucine [cytoplasm] <=> L-asparagine [cytoplasm] + L-isoleucine [extracellular space]. Amino Acid-Polyamine-Organocation (APC) TCDB:2.A.3.8.1, encoded by HGNC_11063.
- L-asparagine [cytoplasm] + glycine [extracellular space] + sodium(1+) [extracellular space] => L-asparagine [extracellular space] + glycine [cytoplasm] + sodium(1+) [cytoplasm]. Y+LAT2 Utilized transport, encoded by HGNC_11064.
- L-asparagine [extracellular space] + glycine [cytoplasm] + sodium(1+) [extracellular space] => L-asparagine [cytoplasm] + glycine [extracellular space] + sodium(1+) [cytoplasm]. Y+LAT2 Utilized transport, encoded by HGNC_11064.
- L-asparagine [cytoplasm] + L-methionine [extracellular space] + sodium(1+) [extracellular space] => L-asparagine [extracellular space] + L-methionine [cytoplasm] + sodium(1+) [cytoplasm]. Y+LAT2 Utilized transport, encoded by HGNC_11064.
- L-asparagine [extracellular space] + L-methionine [cytoplasm] + sodium(1+) [extracellular space] => L-asparagine [cytoplasm] + L-methionine [extracellular space] + sodium(1+) [cytoplasm]. Y+LAT2 Utilized transport, encoded by HGNC_11064.
- L-asparagine [cytoplasm] + sodium(1+) [extracellular space] + L-tryptophan [extracellular space] => L-asparagine [extracellular space] + sodium(1+) [cytoplasm] + L-tryptophan [cytoplasm]. Y+LAT2 Utilized transport, encoded by HGNC_11064.
- L-asparagine [extracellular space] + sodium(1+) [extracellular space] + L-tryptophan [cytoplasm] => L-asparagine [cytoplasm] + sodium(1+) [cytoplasm] + L-tryptophan [extracellular space]. Y+LAT2 Utilized transport, encoded by HGNC_11064.
- L-asparagine [cytoplasm] + sodium(1+) [extracellular space] + L-phenylalanine [extracellular space] => L-asparagine [extracellular space] + sodium(1+) [cytoplasm] + L-phenylalanine [cytoplasm]. Y+LAT2 Utilized transport, encoded by HGNC_11064.
- L-asparagine [extracellular space] + sodium(1+) [extracellular space] + L-phenylalanine [cytoplasm] => L-asparagine [cytoplasm] + sodium(1+) [cytoplasm] + L-phenylalanine [extracellular space]. Y+LAT2 Utilized transport, encoded by HGNC_11064.
- L-asparagine [cytoplasm] + sodium(1+) [extracellular space] + L-tyrosine [extracellular space] => L-asparagine [extracellular space] + sodium(1+) [cytoplasm] + L-tyrosine [cytoplasm]. Y+LAT2 Utilized transport, encoded by HGNC_11064.
- L-asparagine [extracellular space] + sodium(1+) [extracellular space] + L-tyrosine [cytoplasm] => L-asparagine [cytoplasm] + sodium(1+) [cytoplasm] + L-tyrosine [extracellular space]. Y+LAT2 Utilized transport, encoded by HGNC_11064.
- L-asparagine [cytoplasm] + L-leucine [extracellular space] + sodium(1+) [extracellular space] => L-asparagine [extracellular space] + L-leucine [cytoplasm] + sodium(1+) [cytoplasm]. Y+LAT2 Utilized transport, encoded by HGNC_11064.
- L-asparagine [extracellular space] + L-leucine [cytoplasm] + sodium(1+) [extracellular space] => L-asparagine [cytoplasm] + L-leucine [extracellular space] + sodium(1+) [cytoplasm]. Y+LAT2 Utilized transport, encoded by HGNC_11064.
- L-asparagine [cytoplasm] + sodium(1+) [extracellular space] + L-proline [extracellular space] => L-asparagine [extracellular space] + sodium(1+) [cytoplasm] + L-proline [cytoplasm]. Y+LAT2 Utilized transport, encoded by HGNC_11064.
- L-asparagine [extracellular space] + sodium(1+) [extracellular space] + L-proline [cytoplasm] => L-asparagine [cytoplasm] + sodium(1+) [cytoplasm] + L-proline [extracellular space]. Y+LAT2 Utilized transport, encoded by HGNC_11064.
- L-asparagine [cytoplasm] + sodium(1+) [extracellular space] + L-valine [extracellular space] => L-asparagine [extracellular space] + sodium(1+) [cytoplasm] + L-valine [cytoplasm]. Y+LAT2 Utilized transport, encoded by HGNC_11064.
- L-asparagine [extracellular space] + sodium(1+) [extracellular space] + L-valine [cytoplasm] => L-asparagine [cytoplasm] + sodium(1+) [cytoplasm] + L-valine [extracellular space]. Y+LAT2 Utilized transport, encoded by HGNC_11064.
- L-asparagine [cytoplasm] + L-homoserine [extracellular space] + sodium(1+) [extracellular space] => L-asparagine [extracellular space] + L-homoserine [cytoplasm] + sodium(1+) [cytoplasm]. Y+LAT2 Utilized transport, encoded by HGNC_11064.
- L-asparagine [extracellular space] + L-homoserine [cytoplasm] + sodium(1+) [extracellular space] => L-asparagine [cytoplasm] + L-homoserine [extracellular space] + sodium(1+) [cytoplasm]. Y+LAT2 Utilized transport, encoded by HGNC_11064.
- L-asparagine [cytoplasm] + L-isoleucine [extracellular space] + sodium(1+) [extracellular space] => L-asparagine [extracellular space] + L-isoleucine [cytoplasm] + sodium(1+) [cytoplasm]. Y+LAT2 Utilized transport, encoded by HGNC_11064.
- L-asparagine [extracellular space] + L-isoleucine [cytoplasm] + sodium(1+) [extracellular space] => L-asparagine [cytoplasm] + L-isoleucine [extracellular space] + sodium(1+) [cytoplasm]. Y+LAT2 Utilized transport, encoded by HGNC_11064.
- L-asparagine [cytoplasm] + L-lysinium(1+) [extracellular space] => L-asparagine [extracellular space] + L-lysinium(1+) [cytoplasm]. Amino Acid-Polyamine-Organocation (APC) TCDB:2.A.3.8.15, encoded by HGNC_11067.
- L-asparagine [extracellular space] + L-lysinium(1+) [cytoplasm] + sodium(1+) [extracellular space] => L-asparagine [cytoplasm] + L-lysinium(1+) [extracellular space] + sodium(1+) [cytoplasm]. Y+LAT2 Utilized transport, encoded by HGNC_11064.
- L-asparagine [cytoplasm] + ornithine [extracellular space] => L-asparagine [extracellular space] + ornithine [cytoplasm]. Amino Acid-Polyamine-Organocation (APC) TCDB:2.A.3.8.15, encoded by HGNC_11067.
- L-asparagine [extracellular space] + sodium(1+) [extracellular space] + ornithine [cytoplasm] => L-asparagine [cytoplasm] + sodium(1+) [cytoplasm] + ornithine [extracellular space]. Y+LAT2 Utilized transport, encoded by HGNC_11064.
- L-asparagine [cytoplasm] + L-histidine [extracellular space] => L-asparagine [extracellular space] + L-histidine [cytoplasm]. Amino Acid-Polyamine-Organocation (APC) TCDB:2.A.3.8.15, encoded by HGNC_11067.
- L-asparagine [extracellular space] + L-histidine [cytoplasm] + sodium(1+) [extracellular space] => L-asparagine [cytoplasm] + L-histidine [extracellular space] + sodium(1+) [cytoplasm]. Y+LAT2 Utilized transport, encoded by HGNC_11064.
- L-asparagine [cytoplasm] + L-citrulline [extracellular space] => L-asparagine [extracellular space] + L-citrulline [cytoplasm]. Amino Acid-Polyamine-Organocation (APC) TCDB:2.A.3.8.15, encoded by HGNC_11067.
- L-asparagine [extracellular space] + L-citrulline [cytoplasm] + sodium(1+) [extracellular space] => L-asparagine [cytoplasm] + L-citrulline [extracellular space] + sodium(1+) [cytoplasm]. Y+LAT2 Utilized transport, encoded by HGNC_11064.
- L-asparagine [extracellular space] <=> L-asparagine [cytoplasm]. Major Facilitator(MFS) TCDB:2.A.1.44.1, encoded by HGNC_9225.
- L-citrulline [cytoplasm] <=> L-citrulline [extracellular space]. Amino Acid-Polyamine-Organocation (APC) TCDB:2.A.3.3.2, no gene assigned.
- L-citrulline [cytoplasm] + ornithine [extracellular space] <=> L-citrulline [extracellular space] + ornithine [cytoplasm]. Amino Acid-Polyamine-Organocation (APC) TCDB:2.A.3.8.15, encoded by HGNC_11067.
- L-citrulline [cytoplasm] + L-lysinium(1+) [extracellular space] <=> L-citrulline [extracellular space] + L-lysinium(1+) [cytoplasm]. Y+LAT2 Utilized transport, encoded by HGNC_11064.
- L-citrulline [cytoplasm] + L-histidine [extracellular space] <=> L-citrulline [extracellular space] + L-histidine [cytoplasm]. Y+LAT2 Utilized transport, encoded by HGNC_11064.
- L-citrulline [extracellular space] + glycine [cytoplasm] => L-citrulline [cytoplasm] + glycine [extracellular space]. Amino Acid-Polyamine-Organocation (APC) TCDB:2.A.3.8.15, encoded by HGNC_11067.
- L-citrulline [cytoplasm] + glycine [extracellular space] + sodium(1+) [extracellular space] => L-citrulline [extracellular space] + glycine [cytoplasm] + sodium(1+) [cytoplasm]. Y+LAT2 Utilized transport, encoded by HGNC_11064.
- L-citrulline [extracellular space] + L-glutamine [cytoplasm] => L-citrulline [cytoplasm] + L-glutamine [extracellular space]. Amino Acid-Polyamine-Organocation (APC) TCDB:2.A.3.8.15, encoded by HGNC_11067.
- L-alanine [extracellular space] + L-citrulline [cytoplasm] + sodium(1+) [extracellular space] => L-alanine [cytoplasm] + L-citrulline [extracellular space] + sodium(1+) [cytoplasm]. Y+LAT2 Utilized transport, encoded by HGNC_11064.
- L-citrulline [extracellular space] + L-serine [cytoplasm] => L-citrulline [cytoplasm] + L-serine [extracellular space]. Amino Acid-Polyamine-Organocation (APC) TCDB:2.A.3.8.15, encoded by HGNC_11067.
- L-citrulline [cytoplasm] + L-glutamine [extracellular space] + sodium(1+) [extracellular space] => L-citrulline [extracellular space] + L-glutamine [cytoplasm] + sodium(1+) [cytoplasm]. Y+LAT2 Utilized transport, encoded by HGNC_11064.
- L-citrulline [extracellular space] + L-methionine [cytoplasm] => L-citrulline [cytoplasm] + L-methionine [extracellular space]. Amino Acid-Polyamine-Organocation (APC) TCDB:2.A.3.8.15, encoded by HGNC_11067.
- L-citrulline [cytoplasm] + sodium(1+) [extracellular space] + L-serine [extracellular space] => L-citrulline [extracellular space] + sodium(1+) [cytoplasm] + L-serine [cytoplasm]. Y+LAT2 Utilized transport, encoded by HGNC_11064.
- L-citrulline [extracellular space] + L-tryptophan [cytoplasm] => L-citrulline [cytoplasm] + L-tryptophan [extracellular space]. Amino Acid-Polyamine-Organocation (APC) TCDB:2.A.3.8.15, encoded by HGNC_11067.
- L-citrulline [cytoplasm] + L-methionine [extracellular space] + sodium(1+) [extracellular space] => L-citrulline [extracellular space] + L-methionine [cytoplasm] + sodium(1+) [cytoplasm]. Y+LAT2 Utilized transport, encoded by HGNC_11064.
- L-citrulline [extracellular space] + L-phenylalanine [cytoplasm] => L-citrulline [cytoplasm] + L-phenylalanine [extracellular space]. Amino Acid-Polyamine-Organocation (APC) TCDB:2.A.3.8.15, encoded by HGNC_11067.
- L-citrulline [cytoplasm] + sodium(1+) [extracellular space] + L-tryptophan [extracellular space] => L-citrulline [extracellular space] + sodium(1+) [cytoplasm] + L-tryptophan [cytoplasm]. Y+LAT2 Utilized transport, encoded by HGNC_11064.
- L-citrulline [extracellular space] + L-tyrosine [cytoplasm] => L-citrulline [cytoplasm] + L-tyrosine [extracellular space]. Amino Acid-Polyamine-Organocation (APC) TCDB:2.A.3.8.15, encoded by HGNC_11067.
- L-citrulline [cytoplasm] + sodium(1+) [extracellular space] + L-phenylalanine [extracellular space] => L-citrulline [extracellular space] + sodium(1+) [cytoplasm] + L-phenylalanine [cytoplasm]. Y+LAT2 Utilized transport, encoded by HGNC_11064.
- L-citrulline [extracellular space] + L-cysteine [cytoplasm] => L-citrulline [cytoplasm] + L-cysteine [extracellular space]. Amino Acid-Polyamine-Organocation (APC) TCDB:2.A.3.8.15, encoded by HGNC_11067.
- L-citrulline [cytoplasm] + sodium(1+) [extracellular space] + L-tyrosine [extracellular space] => L-citrulline [extracellular space] + sodium(1+) [cytoplasm] + L-tyrosine [cytoplasm]. Y+LAT2 Utilized transport, encoded by HGNC_11064.
- L-citrulline [extracellular space] + L-leucine [cytoplasm] => L-citrulline [cytoplasm] + L-leucine [extracellular space]. Amino Acid-Polyamine-Organocation (APC) TCDB:2.A.3.8.15, encoded by HGNC_11067.
- L-citrulline [cytoplasm] + L-cysteine [extracellular space] + sodium(1+) [extracellular space] => L-citrulline [extracellular space] + L-cysteine [cytoplasm] + sodium(1+) [cytoplasm]. Y+LAT2 Utilized transport, encoded by HGNC_11064.
- L-citrulline [extracellular space] + L-proline [cytoplasm] => L-citrulline [cytoplasm] + L-proline [extracellular space]. Amino Acid-Polyamine-Organocation (APC) TCDB:2.A.3.8.15, encoded by HGNC_11067.
- L-citrulline [cytoplasm] + L-leucine [extracellular space] + sodium(1+) [extracellular space] => L-citrulline [extracellular space] + L-leucine [cytoplasm] + sodium(1+) [cytoplasm]. Y+LAT2 Utilized transport, encoded by HGNC_11064.
- L-citrulline [extracellular space] + L-valine [cytoplasm] => L-citrulline [cytoplasm] + L-valine [extracellular space]. Amino Acid-Polyamine-Organocation (APC) TCDB:2.A.3.8.15, encoded by HGNC_11067.
- L-citrulline [cytoplasm] + sodium(1+) [extracellular space] + L-proline [extracellular space] => L-citrulline [extracellular space] + sodium(1+) [cytoplasm] + L-proline [cytoplasm]. Y+LAT2 Utilized transport, encoded by HGNC_11064.
- L-citrulline [extracellular space] + L-threonine [cytoplasm] => L-citrulline [cytoplasm] + L-threonine [extracellular space]. Amino Acid-Polyamine-Organocation (APC) TCDB:2.A.3.8.15, encoded by HGNC_11067.
- L-citrulline [cytoplasm] + sodium(1+) [extracellular space] + L-valine [extracellular space] => L-citrulline [extracellular space] + sodium(1+) [cytoplasm] + L-valine [cytoplasm]. Y+LAT2 Utilized transport, encoded by HGNC_11064.
- L-citrulline [extracellular space] + L-homoserine [cytoplasm] => L-citrulline [cytoplasm] + L-homoserine [extracellular space]. Amino Acid-Polyamine-Organocation (APC) TCDB:2.A.3.8.15, encoded by HGNC_11067.
- L-citrulline [cytoplasm] + sodium(1+) [extracellular space] + L-threonine [extracellular space] => L-citrulline [extracellular space] + sodium(1+) [cytoplasm] + L-threonine [cytoplasm]. Y+LAT2 Utilized transport, encoded by HGNC_11064.
- L-citrulline [extracellular space] + L-isoleucine [cytoplasm] => L-citrulline [cytoplasm] + L-isoleucine [extracellular space]. Amino Acid-Polyamine-Organocation (APC) TCDB:2.A.3.8.15, encoded by HGNC_11067.
- L-citrulline [cytoplasm] + L-homoserine [extracellular space] + sodium(1+) [extracellular space] => L-citrulline [extracellular space] + L-homoserine [cytoplasm] + sodium(1+) [cytoplasm]. Y+LAT2 Utilized transport, encoded by HGNC_11064.
- glycine [extracellular space] + L-homoserine [cytoplasm] <=> glycine [cytoplasm] + L-homoserine [extracellular space]. Amino Acid-Polyamine-Organocation (APC) TCDB:2.A.3.8.1, encoded by HGNC_11063.
- glycine [extracellular space] + H+ [extracellular space] <=> glycine [cytoplasm] + H+ [cytoplasm]. glycine reversible transport via proton symport, encoded by HGNC_18761 or HGNC_18762.
- ATP(4-) [cytoplasm] + glycine [cytoplasm] + H2O [cytoplasm] => ADP(3-) [cytoplasm] + glycine [extracellular space] + H+ [cytoplasm] + phosphate [cytoplasm]. Glycine secretion via secretory vesicle (ATP driven), encoded by HGNC_11018.
- glycine [extracellular space] + sodium(1+) [extracellular space] => glycine [cytoplasm] + sodium(1+) [cytoplasm]. glycine transport via sodium symport, encoded by HGNC_11047 or HGNC_13447 or HGNC_13448 or (HGNC_13557 and HGNC_27960) or HGNC_14679 or (HGNC_27960 and HGNC_29437).
- glycine [cytoplasm] + D-serine [extracellular space] <=> glycine [extracellular space] + D-serine [cytoplasm]. D-Serine/Glycine reversible exchange, encoded by HGNC_11026 and HGNC_11058.
- glycine [cytoplasm] + L-serine [extracellular space] <=> glycine [extracellular space] + L-serine [cytoplasm]. L-Serine/Glycine reversible exchange, encoded by HGNC_11026 and HGNC_11058.
- glycine [cytoplasm] + L-threonine [extracellular space] <=> glycine [extracellular space] + L-threonine [cytoplasm]. L-threonine/glycine reversible exchange, encoded by HGNC_11026 and HGNC_11058.
- L-glutamine [cytoplasm] + glycine [extracellular space] <=> L-glutamine [extracellular space] + glycine [cytoplasm]. Amino Acid-Polyamine-Organocation (APC) TCDB:2.A.3.8.1, encoded by HGNC_11063.
- L-cysteine [cytoplasm] + L-glutamine [extracellular space] + sodium(1+) [extracellular space] => L-cysteine [extracellular space] + L-glutamine [cytoplasm] + sodium(1+) [cytoplasm]. L-cysteine/L-glutamine Na-dependent exchange (Gln-L in), encoded by HGNC_10943.
- L-cysteine [extracellular space] + L-glutamine [cytoplasm] + sodium(1+) [extracellular space] => L-cysteine [cytoplasm] + L-glutamine [extracellular space] + sodium(1+) [cytoplasm]. L-cysteine/L-glutamine Na-dependent exchange (Cys-L in), encoded by HGNC_10943.
- L-cysteine [extracellular space] <=> L-cysteine [cytoplasm]. L-cysteine transport via diffusion (extracellular to cytosol), encoded by HGNC_23087.
- L-cysteine [cytoplasm] + sodium(1+) [extracellular space] + L-serine [extracellular space] => L-cysteine [extracellular space] + sodium(1+) [cytoplasm] + L-serine [cytoplasm]. L-serine/L-cysteine Na-dependent exchange (Ser-L in), encoded by HGNC_10942 or HGNC_10943.
- L-cysteine [extracellular space] + sodium(1+) [extracellular space] + L-serine [cytoplasm] => L-cysteine [cytoplasm] + sodium(1+) [cytoplasm] + L-serine [extracellular space]. L-serine/L-cysteine Na-dependent exchange (Cys-L in), encoded by HGNC_10942 or HGNC_10943.
- L-cysteine [cytoplasm] + sodium(1+) [extracellular space] + L-threonine [extracellular space] => L-cysteine [extracellular space] + sodium(1+) [cytoplasm] + L-threonine [cytoplasm]. L-cysteine/L-threonine Na-dependent exchange (Thr-L in), encoded by HGNC_10942 or HGNC_10943.
- L-cysteine [extracellular space] + sodium(1+) [extracellular space] + L-threonine [cytoplasm] => L-cysteine [cytoplasm] + sodium(1+) [cytoplasm] + L-threonine [extracellular space]. L-cysteine/L-threonine Na-dependent exchange (Cys-L in), encoded by HGNC_10942 or HGNC_10943.
- L-cysteine [cytoplasm] + L-serine [extracellular space] <=> L-cysteine [extracellular space] + L-serine [cytoplasm]. Amino Acid-Polyamine-Organocation (APC) TCDB:2.A.3.8.1, encoded by HGNC_11063.
- L-cysteine [cytoplasm] + L-methionine [extracellular space] <=> L-cysteine [extracellular space] + L-methionine [cytoplasm]. Amino Acid-Polyamine-Organocation (APC) TCDB:2.A.3.8.1, encoded by HGNC_11063.
- L-cysteine [cytoplasm] + L-tryptophan [extracellular space] <=> L-cysteine [extracellular space] + L-tryptophan [cytoplasm]. Amino Acid-Polyamine-Organocation (APC) TCDB:2.A.3.8.1, encoded by HGNC_11063.
- L-cysteine [cytoplasm] + L-tyrosine [extracellular space] <=> L-cysteine [extracellular space] + L-tyrosine [cytoplasm]. Amino Acid-Polyamine-Organocation (APC) TCDB:2.A.3.8.1, encoded by HGNC_11063.
- L-cysteine [extracellular space] + L-leucine [cytoplasm] <=> L-cysteine [cytoplasm] + L-leucine [extracellular space]. Amino Acid-Polyamine-Organocation (APC) TCDB:2.A.3.8.1, encoded by HGNC_11063.
- L-cysteine [extracellular space] + L-proline [cytoplasm] <=> L-cysteine [cytoplasm] + L-proline [extracellular space]. Amino Acid-Polyamine-Organocation (APC) TCDB:2.A.3.8.1, encoded by HGNC_11063.
- L-cysteine [extracellular space] + L-valine [cytoplasm] <=> L-cysteine [cytoplasm] + L-valine [extracellular space]. Amino Acid-Polyamine-Organocation (APC) TCDB:2.A.3.8.1, encoded by HGNC_11063.
- L-cysteine [extracellular space] + L-threonine [cytoplasm] <=> L-cysteine [cytoplasm] + L-threonine [extracellular space]. Amino Acid-Polyamine-Organocation (APC) TCDB:2.A.3.8.1, encoded by HGNC_11063.
- L-cysteine [extracellular space] + L-homoserine [cytoplasm] <=> L-cysteine [cytoplasm] + L-homoserine [extracellular space]. Amino Acid-Polyamine-Organocation (APC) TCDB:2.A.3.8.1, encoded by HGNC_11063.
- L-cysteine [extracellular space] + L-isoleucine [cytoplasm] <=> L-cysteine [cytoplasm] + L-isoleucine [extracellular space]. Amino Acid-Polyamine-Organocation (APC) TCDB:2.A.3.8.1, encoded by HGNC_11063.
- L-cysteine [cytoplasm] + glycine [extracellular space] + sodium(1+) [extracellular space] => L-cysteine [extracellular space] + glycine [cytoplasm] + sodium(1+) [cytoplasm]. Y+LAT2 Utilized transport, encoded by HGNC_11064.
- L-cysteine [extracellular space] + glycine [cytoplasm] + sodium(1+) [extracellular space] => L-cysteine [cytoplasm] + glycine [extracellular space] + sodium(1+) [cytoplasm]. Y+LAT2 Utilized transport, encoded by HGNC_11064.
- L-cysteine [cytoplasm] + L-methionine [extracellular space] + sodium(1+) [extracellular space] => L-cysteine [extracellular space] + L-methionine [cytoplasm] + sodium(1+) [cytoplasm]. Y+LAT2 Utilized transport, encoded by HGNC_11064.
- L-cysteine [extracellular space] + L-methionine [cytoplasm] + sodium(1+) [extracellular space] => L-cysteine [cytoplasm] + L-methionine [extracellular space] + sodium(1+) [cytoplasm]. Y+LAT2 Utilized transport, encoded by HGNC_11064.
- L-cysteine [cytoplasm] + sodium(1+) [extracellular space] + L-tryptophan [extracellular space] => L-cysteine [extracellular space] + sodium(1+) [cytoplasm] + L-tryptophan [cytoplasm]. Y+LAT2 Utilized transport, encoded by HGNC_11064.
- L-cysteine [extracellular space] + sodium(1+) [extracellular space] + L-tryptophan [cytoplasm] => L-cysteine [cytoplasm] + sodium(1+) [cytoplasm] + L-tryptophan [extracellular space]. Y+LAT2 Utilized transport, encoded by HGNC_11064.